28188.26 (emmamglass/Bacterial_Pathogens_GENRE_Database): Monoterpenoid biosynthesis
Organism: Capnocytophaga canimorsus
3 reactions and 1 gene.
The model file names no subsystems; reactions are grouped by the subsystem or pathway that their identifiers have in BiGG, VMH, KEGG or MetaCyc, so a group may be only a fragment of its pathway.

- NADPH + O2 + H+ + Limonene → (-)-trans-Carveol + H2O + NADP in the cytosol. (-)-Limonene,NADPH:oxygen oxidoreductase (6-hydroxylating) (EC 1.14.13.48), encoded by ag:AAC25032.
- NADP + (-)-trans-Carveol ⇌ Carvol + NADPH + H+ in the cytosol. Carveol Dehydrogenase (EC 1.1.1.243), encoded by ag:AAC25032.
- NADPH + O2 + H+ + Limonene → Perillyl alcohol + H2O + NADP in the cytosol. (-)-Limonene,NADPH:oxygen oxidoreductase (7-hydroxylating) (EC 1.14.13.49), encoded by ag:AAC25032.